AGORA2 Campylobacter coli LMG 9860: Folate metabolism
Organism: Campylobacter coli LMG 9860
29 reactions and 23 genes.

1. 4-amino-4-deoxychorismate synthase (ADCS), EC 2.6.1.85
   chorismate + L-glutamine → 4-amino-4-deoxychorismate + L-glutamate  (cytosol)
   Genes: 887308.3.1868_21.peg or 887308.3.1869_22.peg

2. 4-aminobenzoate synthase (ADCL), EC 4.1.3.38
   4-amino-4-deoxychorismate → 4-Aminobenzoate + proton + Pyruvate  (cytosol)
   Genes: 887308.3.1869_22.peg

3. dihydropteroate synthase (DHPS), EC 2.5.1.15
   2-Amino-4-hydroxy-6-hydroxymethyl-7,8-dihydropteridine + 4-Aminobenzoate → Dihydropteroate + Water  (cytosol)
   Genes: (WP_002786114.1 or CCO88_RS06340) or WP_002839289.1

4. dihydrofolate synthase (DHFS), EC 6.3.2.12
   ATP + Dihydropteroate + L-glutamate → ADP + 7,8-Dihydrofolate + proton + hydrogenphosphate  (cytosol)
   Genes: 887308.3.396_11_19.peg

5. dihydrofolate reductase (DHFOR2), EC 1.5.1.3
   7,8-Dihydrofolate + Nicotinamide adenine dinucleotide phosphate ⇌ Folate + Nicotinamide adenine dinucleotide phosphate - reduced  (cytosol)
   Genes: CCO88_RS06340

6. Dihydrofolate Reductase (DHFR), EC 1.5.1.3
   7,8-Dihydrofolate + proton + Nicotinamide adenine dinucleotide phosphate - reduced ⇌ Nicotinamide adenine dinucleotide phosphate + 5,6,7,8-Tetrahydrofolate  (cytosol)
   Genes: 887308.3.1258_16.peg

7. 5-Formyltetrahydrofolate:L-glutamate N-formiminotransferase (5MTHFGLUNFT)
   5-formyltetrahydrofolate(2-) + L-glutamate ⇌ proton + N-Formyl-L-glutamate + 5,6,7,8-Tetrahydrofolate  (cytosol)
   Genes: CCO88_RS03565 or WP_002839444.1

8. TetrahydrofolateL-glutamate gamma-ligase (ADP-forming) (FPGS_tm), EC 6.3.2.17
   ATP + L-glutamate + 5,6,7,8-Tetrahydrofolate → ADP + proton + hydrogenphosphate + Tetrahydrofolyl-[Glu](2)  (cytosol)
   Genes: 887308.3.396_11_19.peg

9. Glutamate formiminotransferase (EC 2.1.2.5) @ Glutamate formyltransferase (GLUFORT)
   5-Formiminotetrahydrofolate + L-glutamate ⇌ N-Formimidoyl-L-glutamate + proton + 5,6,7,8-Tetrahydrofolate  (cytosol)
   Genes: WP_002839444.1 or CCO88_RS03565

10. Glycine Cleavage System (GLYCL), EC 2.1.2.10
   Glycine + Nicotinamide adenine dinucleotide + 5,6,7,8-Tetrahydrofolate → Carbon dioxide + 5,10-Methylenetetrahydrofolate + Nicotinamide adenine dinucleotide - reduced + Ammonium  (cytosol)
   Genes: WP_002778539.1 or CCO88_RS02480

11. methylenetetrahydrofolate reductase NADPH2 (METFR), EC 1.5.1.20
   5-Methyltetrahydrofolate + Nicotinamide adenine dinucleotide phosphate ⇌ 2 proton + 5,10-Methylenetetrahydrofolate + Nicotinamide adenine dinucleotide phosphate - reduced  (cytosol)
   Genes: CCO88_RS01200

12. Methylenetetrahydrofolate Dehydrogenase (NADP) (MTHFD), EC 1.5.1.5
   5,10-Methylenetetrahydrofolate + Nicotinamide adenine dinucleotide phosphate ⇌ 5,10-Methenyltetrahydrofolate + Nicotinamide adenine dinucleotide phosphate - reduced  (cytosol)
   Genes: CCO88_RS03055 and CCO88_RS03055

13. aminomethyltransferase (FOMETR)
   5-formyltetrahydrofolate(2-) + proton ⇌ Water + 5,10-Methenyltetrahydrofolate  (cytosol)
   Genes: WP_002778539.1 or CCO88_RS02480

14. Methenyltetrahydrofolate Cyclohydrolase (MTHFC), EC 3.5.4.9
   Water + 5,10-Methenyltetrahydrofolate ⇌ 10-Formyltetrahydrofolate + proton  (cytosol)
   Genes: CCO88_RS03055 and CCO88_RS03055

15. Folylpolyglutamate Synthetase (10Fthf) (FPGS7), EC 6.3.2.17
   10-Formyltetrahydrofolate + ATP + 4 L-glutamate → 10-formyltetrahydrofolate-[Glu](5) + ADP + 3 Water + proton + hydrogenphosphate  (cytosol)
   Genes: CCO88_RS02000 and CCO88_RS02000

16. formyltetrahydrofolate deformylase (FTHFD), EC 3.5.1.10
   10-Formyltetrahydrofolate + Water → Formate + proton + 5,6,7,8-Tetrahydrofolate  (cytosol)
   Genes: WP_002780400.1 or CCO88_RS09165

17. Formate:dihydrofolate ligase (ADP-forming) (FDHFL)
   ATP + 7,8-Dihydrofolate + Formate ⇌ 10-Formyldihydrofolate + ADP + hydrogenphosphate  (cytosol)
   Genes: queC [WP_002779268.1]

18. rxn03005 (THFHL)
   N2-Formyl-N1-(5-phospho-D-ribosyl)glycinamide + 2 proton + 5,6,7,8-Tetrahydrofolate ⇌ N1-(5-Phospho-D-ribosyl)glycinamide + Water + 5,10-Methenyltetrahydrofolate  (cytosol)
   Genes: WP_002778539.1 or CCO88_RS02480

19. dihydropteroate synthase (FOLD3), EC 2.5.1.15
   2-Amino-4-hydroxy-6-hydroxymethyl-7,8-dihydropteridine diphosphate + 4-Aminobenzoate → Dihydropteroate + Diphosphate  (cytosol)
   Genes: 887308.3.1258_16.peg

20. Meso-diaminopimelate D-dehydrogenase (DAPMDH), EC 1.4.1.16
   meso-2,6-Diaminoheptanedioate + Water + Nicotinamide adenine dinucleotide phosphate ⇌ proton + L-2-Amino-6-oxopimelate + Nicotinamide adenine dinucleotide phosphate - reduced + Ammonium  (cytosol)
   Genes: 887308.3.1108.peg

21. Dihydroneopterin triphosphate pyrophosphatase (DNTPPA), EC 3.6.1.-
   7,8-dihydroneopterin 3-triphosphate(4-) + Water → Dihydroneopterin monophosphate + proton + Diphosphate  (cytosol)

22. Dihydroneopterin monophosphate dephosphorylase (DNMPPA), EC 3.6.1.-
   Dihydroneopterin monophosphate + Water → Dihydroneopterin + hydrogenphosphate  (cytosol)

23. dihydroneopterin aldolase (DHNPA), EC 4.1.2.25
   Dihydroneopterin → 2-Amino-4-hydroxy-6-hydroxymethyl-7,8-dihydropteridine + glycolaldehyde  (cytosol)
   Genes: 887308.3.1152_7.peg

24. 2-amino-4-hydroxy-6-hydroxymethyldihydropteridine diphosphokinase (HPPK), EC 2.7.6.3
   2-Amino-4-hydroxy-6-hydroxymethyl-7,8-dihydropteridine + ATP → 2-Amino-4-hydroxy-6-hydroxymethyl-7,8-dihydropteridine diphosphate + AMP + proton  (cytosol)
   Genes: 887308.3.1794.peg

25. 5-Formethyltetrahydrofolate Cyclo-Ligase (FTHFCL), EC 6.3.3.2
   5-formyltetrahydrofolate(2-) + ATP → ADP + 5,10-Methenyltetrahydrofolate + hydrogenphosphate  (cytosol)
   Genes: CCO88_RS01250 or FOC43_RS01605 [WP_002777380.1]

26. GTP 7, 8-8, 9-Dihydrolase (r0120), EC 3.5.4.16
   GTP + Water → Formamidopyrimidine nucleoside triphosphate  (cytosol)
   Genes: CCO88_RS02515

27. Formamidopyrimidine Nucleoside Triphosphate 7, 8-8, 9-Dihydrolase (r0775), EC 3.5.4.16
   Formamidopyrimidine nucleoside triphosphate + Water → 2,5-Diaminopyrimidine nucleoside triphosphate + Formate + proton  (cytosol)
   Genes: CCO88_RS02515

28. GTP 7, 8-8, 9-Dihydrolase (r0777), EC 3.5.4.16
   2,5-Diaminopyrimidine nucleoside triphosphate → 2,5-Diamino-6-(5-triphosphoryl-3,4-trihydroxy-2-oxopentyl)- amino-4-oxopyrimidine  (cytosol)
   Genes: CCO88_RS02515

29. 2-Amino-4-Hydroxy-6- (Erythro-1, 2, 3-Trihydroxypropyl) Dihydropteridine Triphosphate 7, 8-8, 9-Dihydrolase (r0708), EC 3.5.4.16
   7,8-dihydroneopterin 3-triphosphate(4-) + Water → 2,5-Diamino-6-(5-triphosphoryl-3,4-trihydroxy-2-oxopentyl)- amino-4-oxopyrimidine  (cytosol)
   Genes: CCO88_RS02515

Genes: CCO88_RS03565, WP_002839444.1, 887308.3.1869_22.peg, 887308.3.1868_21.peg, 887308.3.1108.peg, CCO88_RS06340, 887308.3.1258_16.peg, 887308.3.396_11_19.peg, 887308.3.1152_7.peg, WP_002786114.1, WP_002839289.1, queC, WP_002778539.1, CCO88_RS02480, CCO88_RS02000, CCO88_RS01250, FOC43_RS01605, WP_002780400.1, CCO88_RS09165, 887308.3.1794.peg, CCO88_RS01200, CCO88_RS03055, CCO88_RS02515